46506.2062 (emmamglass/PATHGENN): D-Glutamine and D-glutamate metabolism
Organism: Bacteroides stercoris
4 reactions and 4 genes.
The model file names no subsystems; reactions are grouped by the subsystem or pathway that their identifiers have in BiGG, VMH, KEGG or MetaCyc, so a group may be only a fragment of its pathway.
Identifiers like bun:Bun01g_30480 are KEGG genes, often of other species, which seem to stand in for this genome's matching genes.

reaction | equation | compartment | EC | gene rule | PMID
rxn01153_c: D-Glutamine amidohydrolase | D-Glutamine + H2O => D-Glutamate + NH3 | cytosol | 3.5.1.2, 3.5.1.35, 3.5.1.38 | bun:Bun01g_30480 | -
rxn00193_c: Glutamate Racemase | L-Glutamate <=> D-Glutamate | cytosol | 5.1.1.3 | bcel:BcellWH2_02154 | -
rxn02008_c: UDP-N-acetylmuramoyl-L-alanine:D-glutamate ligase(ADP-forming) | UDP-N-acetylmuramoyl-L-alanine + ATP + D-Glutamate => UDP-N-acetylmuramoyl-L-alanyl-D-glutamate + ADP + Phosphate + H+ | cytosol | 6.3.2.9 | bhl:Bache_0481 | -
rxn02286_c: UDP-N-acetylmuramate:L-alanine ligase (ADP-forming) | UDP-MurNAc + ATP + L-Alanine => UDP-N-acetylmuramoyl-L-alanine + ADP + Phosphate + H+ | cytosol | 6.3.2.8 | bhl:Bache_0484 | -

Genes: bun:Bun01g_30480, bcel:BcellWH2_02154, bhl:Bache_0484, bhl:Bache_0481